Cardiolipin Biosynthesis CL(i-13:0/18:0/i-18:0/18:2(9Z,11Z)) (SMP0240128)

Organism: Homo sapiens
Category: Metabolite Pathway / Metabolic

Summary:
Cardiolipin (CL) is an important component of the inner mitochondrial membrane where it constitutes about 20% of the total lipid composition. It is essential for the optimal function of numerous enzymes that are involved in mitochondrial energy metabolism (Wikipedia). Cardiolipin biosynthesis occurs mainly in the mitochondria, but there also exists an alternative synthesis route for CDP-diacylglycerol that takes place in the endoplasmic reticulum. This second route may supplement this pathway. All membrane-localized enzymes are coloured dark green in the image. First, dihydroxyacetone phosphate (or glycerone phosphate) from glycolysis is used by the cytosolic enzyme glycerol-3-phosphate dehydrogenase [NAD(+)] to synthesize sn-glycerol 3-phosphate. Second, the mitochondrial outer membrane enzyme glycerol-3-phosphate acyltransferase esterifies an acyl-group to the sn-1 position of sn-glycerol 3-phosphate to form 1-acyl-sn-glycerol 3-phosphate (lysophosphatidic acid or LPA). Third, the enzyme 1-acyl-sn-glycerol-3-phosphate acyltransferase converts LPA into phosphatidic acid (PA or 1,2-diacyl-sn-glycerol 3-phosphate) by esterifying an acyl-group to the sn-2 position of the glycerol backbone. PA is then transferred to the inner mitochondrial membrane to continue cardiolipin synthesis. Fourth, magnesium-dependent phosphatidate cytidylyltransferase catalyzes the conversion of PA into CDP-diacylglycerol. Fifth, CDP-diacylglycerol--glycerol-3-phosphate 3-phosphatidyltransferase synthesizes phosphatidylglycerophosphate (PGP). Sixth, phosphatidylglycerophosphatase and protein-tyrosine phosphatase dephosphorylates PGP to form phosphatidylglycerol (PG). Last, cardiolipin synthase catalyzes the synthesis of cardiolipin by transferring a phosphatidyl group from a second CDP-diacylglycerol to PG. It requires a divalent metal cation cofactor.

Proteins:
Glycerol-3-phosphate dehydrogenase [NAD(+)], cytoplasmic (GPD1, P21695); 1-Acyl-sn-glycerol-3-phosphate acyltransferase epsilon (AGPAT5, Q9NUQ2); Phosphatidate cytidylyltransferase 2 (CDS2, O95674); CDP-diacylglycerol--glycerol-3-phosphate 3-phosphatidyltransferase, mitochondrial (PGS1, Q32NB8); Phosphatidylglycerophosphatase and protein-tyrosine phosphatase 1 (PTPMT1, Q8WUK0); Cardiolipin synthase (CRLS1, Q9UJA2); Glycerol-3-phosphate acyltransferase

Genes in the diagram:
GPAM

Metabolites:
CDP-DG(i-18:0/18:2(9Z,11Z)); Coenzyme A; Cytidine monophosphate; Cytidine triphosphate; Dihydroxyacetone phosphate; Glycerol 3-phosphate; Hydrogen Ion; Isotridecanoyl-CoA; LysoPA(i-13:0/0:0); NAD; NADH; PG(16:0/16:0); Phosphate; Pyrophosphate; Stearoyl-CoA; Water

Reactions among these elements:
1. Dihydroxyacetone phosphate + NADH => Glycerol 3-phosphate + NAD; catalysed by Glycerol-3-phosphate dehydrogenase [NAD(+)], cytoplasmic (GPD1)
2. Isotridecanoyl-CoA + Glycerol 3-phosphate => Coenzyme A + LysoPA(i-13:0/0:0); catalysed by Glycerol-3-phosphate acyltransferase (GPAM)

References:
PMID 16678169, PMID 21173190, PMID 22409430, PMID 18238778, PMID 16460752, PMID 24549054, PMID 7772607, PMID 14702039, PMID 17974005